Inositol phosphate metabolism in Escherichia coli 5905
Subsystem of AGORA2 Escherichia coli 5905, a genome-scale metabolic model of Escherichia coli 5905, version 2.01. It holds 11 reactions and 9 genes.

1. 1-Phosphatidyl-1D-Myo-Inositol-3, 4-Bisphosphate 4-Phosphohydrolase, EC 3.1.3.66
   H2O + 1-phosphatidyl-1D-myo-inositol 3,4-bisphosphate(5-) → 1-phosphatidyl-1D-myo-inositol 3-phosphate(3-) + phosphate  (cytosol)
   Genes: BE22_RS25070

2. Inositol-1, 4, 5-Trisphosphate 3-Kinase
   ATP + 1D-myo-inositol 1,4,5-trisphosphate(6-) → ADP + H+ + 1D-myo-inositol 1,3,4,5-tetrakisphosphate(8-)  (cytosol)
   Genes: WP_000570541.1 or BE22_RS19220

3. Inositol-1, 3, 4, 5-Trisphosphate 5-Phosphatase
   H2O + 1D-myo-inositol 1,3,4,5-tetrakisphosphate(8-) → 1D-myo-inositol 1,3,4-trisphosphate(6-) + phosphate  (cytosol)
   Genes: WP_000589487.1

4. Inositol-1, 4, 5-Trisphosphate 5-Phosphatase
   H2O + 1D-myo-inositol 1,4,5-trisphosphate(6-) → (1R,2R,3R,4R,5R,6S)-2,3,5,6-tetrahydroxy-4-(phosphonatooxy)cyclohexyl phosphate + phosphate  (cytosol)
   Genes: WP_000589487.1

5. Myo-Inositol 1-Phosphatase, EC 3.1.3.25
   H2O + 1D-myo-inositol 1-phosphate(2-) → myo-inositol + phosphate  (cytosol)
   Genes: BE22_RS08510

6. Inositol-3, 4-Bisphosphate 4-Phosphatase, EC 3.1.3.66
   H2O + 1D-myo-Inositol 3,4-bisphosphate → 1D-myo-inositol 3-phosphate(2-) + phosphate  (cytosol)
   Genes: BE22_RS25070

7. Myo-Inositol 3-Phosphatase, EC 3.1.3.25
   H2O + 1D-myo-inositol 3-phosphate(2-) → myo-inositol + phosphate  (cytosol)
   Genes: BE22_RS08510

8. Myo-Inositol 4-Phosphatase, EC 3.1.3.25
   H2O + 1D-myo-inositol 4-phosphate(2-) → myo-inositol + phosphate  (cytosol)
   Genes: BE22_RS08510

9. myo-Inositol-hexakisphosphate 6-phosphohydrolase
   H2O + myo-inositol hexakisphosphate(12-) ⇌ myo-inositol 1,3,4,5,6-pentakisphosphate(10-) + phosphate  (cytosol)
   Genes: BE22_RS24365 or WP_001132955.1

10. Phosphatidylinositol-3,4,5-trisphosphate 3-phosphohydrolase
   H2O + 1-phosphatidyl-1D-myo-inositol 3,4,5-trisphosphate(7-) ⇌ phosphatidylinositol 4,5-bisphosphate + phosphate  (cytosol)
   Genes: WP_000491488.1

11. ATP:1-phosphatidyl-1D-myo-inositol-4-phosphate 5-phosphotransferase
   ATP + 1-phosphatidyl-1D-myo-inositol 4-phosphate(3-) ⇌ ADP + H+ + phosphatidylinositol 4,5-bisphosphate  (cytosol)
   Genes: WP_000818618.1

Genes: BE22_RS25070, WP_000589487.1, WP_000570541.1, BE22_RS19220, BE22_RS08510, BE22_RS24365, WP_001132955.1, WP_000491488.1, WP_000818618.1